Organism: Mus musculus
Category: Metabolite Pathway / Metabolic

Reactions among these elements
1. Dihydroxyacetone phosphate + NADH => Glycerol 3-phosphate + NAD; enzyme: Glycerol-3-phosphate dehydrogenase [NAD(+)], cytoplasmic (Gpd1)
2. Meadoyl-CoA + Glycerol 3-phosphate => Coenzyme A + LysoPA(20:3(5Z,8Z,11Z)/0:0); enzyme: Glycerol-3-phosphate acyltransferase (Gpam)
3. LysoPA(20:3(5Z,8Z,11Z)/0:0) + Linoleoyl-CoA => Coenzyme A + PA(20:3(5Z,8Z,11Z)/18:2(9Z,12Z)); enzyme: 1-Acyl-sn-glycerol-3-phosphate acyltransferase
4. PA(20:3(5Z,8Z,11Z)/18:2(9Z,12Z)) + Water => DG(20:3(5Z,8Z,11Z)/18:2(9Z,12Z)/0:0) + Phosphate; enzyme: Phosphatidate phosphatase
5. DG(20:3(5Z,8Z,11Z)/18:2(9Z,12Z)/0:0) + Eicosadienoyl-CoA => TG(20:3(5Z,8Z,11Z)/18:2(9Z,12Z)/20:2(11Z,14Z)) + Coenzyme A; enzyme: Diacylglycerol O-acyltransferase

Proteins
Glycerol-3-phosphate dehydrogenase [NAD(+)], cytoplasmic (Gpd1, P13707); Glycerol-3-phosphate dehydrogenase [NAD(+)], cytoplasmic (Gpd1, Q5DTS5); Glycerol-3-phosphate acyltransferase; 1-acyl-sn-glycerol-3-phosphate acyltransferase

Genes in the diagram
Gpam, Agpat1, Lpin1, Dgat1

Metabolites
Coenzyme A; DG(20:3(5Z,8Z,11Z)/18:2(9Z,12Z)/0:0); Dihydroxyacetone phosphate; Eicosadienoyl-CoA; Glycerol 3-phosphate; Hydrogen Ion; Linoleoyl-CoA; LysoPA(20:3(5Z,8Z,11Z)/0:0); Meadoyl-CoA; NAD; NADH; PA(20:3(5Z,8Z,11Z)/18:2(9Z,12Z)); Phosphate; TG(20:3(5Z,8Z,11Z)/18:2(9Z,12Z)/20:2(11Z,14Z)); Water

Description
A triglyceride (TG, triacylglycerol, TAG, or triacylglyceride) is an ester derived from glycerol and three fatty acids. Triglycerides are the main constituents of body fat in humans and other animals, as well as vegetable fat. They are also present in the blood to enable the bidirectional transference of adipose fat and blood glucose from the liver, and are a major component of human skin oils. (Wikipedia) De novo biosynthesis of triglycerides is also known as the phosphatidic acid pathway, and it is mainly associated with the liver and adipose tissue. All membrane-localized enzymes are coloured dark green in the image. First, dihydroxyacetone phosphate (or glycerone phosphate) from glycolysis is used by the cytosolic enzyme glycerol-3-phosphate dehydrogenase [NAD(+)] to synthesize sn-glycerol 3-phosphate. Second, the mitochondrial outer membrane enzyme glycerol-3-phosphate acyltransferase esterifies an acyl-group to the sn-1 position of sn-glycerol 3-phosphate to form 1-acyl-sn-glycerol 3-phosphate (lysophosphatidic acid or LPA). The next three steps are localized to the endoplasmic reticulum membrane. The enzyme 1-acyl-sn-glycerol-3-phosphate acyltransferase converts LPA into phosphatidic acid (1,2-diacyl-sn-glycerol 3-phosphate) by esterifying an acyl-group to the sn-2 position of the glycerol backbone. Next, magnesium-dependent phosphatidate phosphatase catalyzes the conversion of phosphatidic acid into diacylglycerol. Last, the enzyme diacylglycerol O-acyltransferase synthesizes triacylglycerol from diacylglycerol and a fatty acyl-CoA.

References
PMID 3027100, PMID 3755721, PMID 3015943, PMID 1721057, PMID 16682971, PMID 16141072, PMID 9299423, PMID 14656967, PMID 15367102, PMID 11792863, PMID 11138012, PMID 9789033

Pathway: De Novo Triacylglycerol Biosynthesis TG(20:3(5Z,8Z,11Z)/18:2(9Z,12Z)/20:2(11Z,14Z)) (SMP0141281)